Steroid metabolism in Escherichia coli KTE168
Subsystem of AGORA2 Escherichia coli KTE168, a genome-scale metabolic model of Escherichia coli KTE168, version 2.01. It holds 3 reactions and 5 genes.

1. 3alpha,7alpha,24-trihydroxy-5beta-cholestanoyl-CoA oxidoreductase (NAD)
   25(S)-trihydroxycoprostanoyl-CoA + Nicotinamide adenine dinucleotide <-> 3a,7a-Dihydroxy-5b-24-oxocholestanoyl-CoA + proton + Nicotinamide adenine dinucleotide - reduced  (cytosol)
   Genes: WKO_RS11655 or WKO_RS03805

2. 11-Deoxycorticosterone ketol-isomerase
   11-deoxycorticosterone <-> 20-Hydroxy-3-oxopregn-4-en-21-al  (cytosol)
   Genes: WKO_RS09495 or WP_000724161.1

3. Steryl-Sulfatase, EC 3.1.6.2
   3beta-hydroxyandrost-5-en-17-one 3-sulfate(1-) + Water -> 3beta-hydroxyandrost-5-en-17-one + proton + sulfate  (cytosol)
   Genes: WKO_RS04675
   KEGG R03404; MetaNetX MNXR104605

Genes: WKO_RS11655, WKO_RS03805, WKO_RS09495, WP_000724161.1, WKO_RS04675